# 2-Oxocarboxylic acid metabolism - Enterobacter hormaechei subsp. steigerwaltii
KEGG pathway ecly01210
Organism: Enterobacter hormaechei subsp. steigerwaltii (Prokaryotes > Bacteria > Enterobacteria > Enterobacter)
The steps and any description are KEGG's general ones. This genome's genes are matched to them by orthology.
Class: Pathway map

2-Oxocarboxylic acids, also called 2-oxo acids and alpha-keto acids, are the most elementary set of metabolites that includes pyruvate (2-oxopropanoate), 2-oxobutanoate, oxaloacetate (2-oxosuccinate) and 2-oxoglutarate. This diagram illustrates the architecture of chain extension and modification reaction modules for 2-oxocarboxylic acids. The chain extension module RM001 is a tricarboxylic pathway where acetyl-CoA derived carbon is used to extend the chain length by one. The chain modification modules RM002 (including RM032) and RM033, together with a reductive amination step (RC00006 or RC00036), generate basic and branched-chain amino acids, respectively. The modification module RM030 is used in the biosynthesis of glucosinolates, a class of plant secondary metabolites, for conversion to oxime followed by addition of thio-glucose moiety. Furthermore, the chain extension from 2-oxoadipate to 2-oxosuberate is followed by coenzyme B biosynthesis in methonogenic archaea.

Valine/isoleucine biosynthesis, pyruvate => valine / 2-oxobutanoate => isoleucine (module M00019, complete in this genome):
Step 1: Pyruvate => (S)-2-Acetolactate. (S)-2-Acetolactate + CO2 <=> 2 Pyruvate (R00226, EC 2.2.1.6). Catalysed by acetolactate synthase I/II/III large subunit: LI62_00440, LI62_04115, LI62_06435, LI62_20095, LI62_24085; acetolactate synthase I/III small subunit: LI62_00445, ilvH (LI62_04120); acetolactate synthase II small subunit: ilvM (LI62_24080).
Step 2: (S)-2-Acetolactate <=> 3-Hydroxy-3-methyl-2-oxobutanoic acid (R05071, EC 1.1.1.86). Catalysed by ketol-acid reductoisomerase: LI62_24055.
Step 3: 3-Hydroxy-3-methyl-2-oxobutanoic acid => (R)-2,3-Dihydroxy-3-methylbutanoate. (R)-2,3-Dihydroxy-3-methylbutanoate + NADP+ <=> 3-Hydroxy-3-methyl-2-oxobutanoic acid + NADPH + H+ (R04440, EC 1.1.1.86). Catalysed by ketol-acid reductoisomerase: LI62_24055.
- Alternative to steps 2-3: (S)-2-Acetolactate => (R)-2,3-Dihydroxy-3-methylbutanoate. (R)-2,3-Dihydroxy-3-methylbutanoate + NADP+ <=> (S)-2-Acetolactate + NADPH + H+ (R04439, EC 1.1.1.86). Catalysed by ketol-acid reductoisomerase: LI62_24055.
Step 4: (R)-2,3-Dihydroxy-3-methylbutanoate => 3-Methyl-2-oxobutanoic acid. (R)-2,3-Dihydroxy-3-methylbutanoate <=> 3-Methyl-2-oxobutanoic acid + H2O (R04441, EC 4.2.1.9). Catalysed by dihydroxy-acid dehydratase: LI62_24070.
Step 5: 3-Methyl-2-oxobutanoic acid <=> L-Valine. L-Valine + 2-Oxoglutarate <=> 3-Methyl-2-oxobutanoic acid + L-Glutamate (R01214, EC 2.6.1.42). Catalysed by branched-chain amino acid aminotransferase: LI62_24075.
Step 6: New starting compound: 2-Oxobutanoate => (S)-2-Aceto-2-hydroxybutanoate. Pyruvate + 2-Oxobutanoate <=> (S)-2-Aceto-2-hydroxybutanoate + CO2 (R08648, EC 2.2.1.6). Catalysed by acetolactate synthase I/II/III large subunit: LI62_00440, LI62_04115, LI62_06435, LI62_20095, LI62_24085; acetolactate synthase I/III small subunit: LI62_00445, ilvH; acetolactate synthase II small subunit: ilvM.
Step 7: (S)-2-Aceto-2-hydroxybutanoate <=> (R)-3-Hydroxy-3-methyl-2-oxopentanoate (R05069, EC 1.1.1.86). Catalysed by ketol-acid reductoisomerase: LI62_24055.
Step 8: (R)-3-Hydroxy-3-methyl-2-oxopentanoate => (R)-2,3-Dihydroxy-3-methylpentanoate. (R)-2,3-Dihydroxy-3-methylpentanoate + NADP+ <=> (R)-3-Hydroxy-3-methyl-2-oxopentanoate + NADPH + H+ (R05068, EC 1.1.1.86). Catalysed by ketol-acid reductoisomerase: LI62_24055.
Step 9: (R)-2,3-Dihydroxy-3-methylpentanoate => (S)-3-Methyl-2-oxopentanoic acid. (R)-2,3-Dihydroxy-3-methylpentanoate <=> (S)-3-Methyl-2-oxopentanoic acid + H2O (R05070, EC 4.2.1.9). Catalysed by dihydroxy-acid dehydratase: LI62_24070.
Step 10: (S)-3-Methyl-2-oxopentanoic acid <=> L-Isoleucine. L-Isoleucine + 2-Oxoglutarate <=> (S)-3-Methyl-2-oxopentanoic acid + L-Glutamate (R02199, EC 2.6.1.42). Catalysed by branched-chain amino acid aminotransferase: LI62_24075.

Citrate cycle, first carbon oxidation, oxaloacetate => 2-oxoglutarate (module M00010, complete in this genome):
Step 1: Oxaloacetate + Acetyl-CoA => Citrate. Citrate + CoA <=> Acetyl-CoA + H2O + Oxaloacetate (R00351, EC 2.3.3.1). Catalysed by citrate synthase: gltA (LI62_07130).
Step 2: Citrate => Isocitrate. Citrate <=> cis-Aconitate + H2O (R01325, EC 4.2.1.3). Catalysed by aconitate hydratase 2 / 2-methylisocitrate dehydratase: LI62_04325; aconitate hydratase A / 2-methylisocitrate dehydratase: LI62_14015. Then: Isocitrate <=> cis-Aconitate + H2O (R01900, EC 4.2.1.3). Catalysed by aconitate hydratase 2 / 2-methylisocitrate dehydratase: LI62_04325; aconitate hydratase A / 2-methylisocitrate dehydratase: LI62_14015. Alternatively: Citrate <=> Isocitrate (R01324, EC 4.2.1.3). Catalysed by aconitate hydratase 2 / 2-methylisocitrate dehydratase: LI62_04325; aconitate hydratase A / 2-methylisocitrate dehydratase: LI62_14015.
Step 3: Isocitrate => 2-Oxoglutarate. Isocitrate + NADP+ <=> Oxalosuccinate + NADPH + H+ (R01899, EC 1.1.1.42). Catalysed by isocitrate dehydrogenase: LI62_09275. Then: Oxalosuccinate <=> 2-Oxoglutarate + CO2 (R00268, EC 1.1.1.42). Catalysed by isocitrate dehydrogenase: LI62_09275. Alternatively: Isocitrate + NADP+ <=> 2-Oxoglutarate + CO2 + NADPH + H+ (R00267, EC 1.1.1.42). Catalysed by isocitrate dehydrogenase: LI62_09275.

Ornithine biosynthesis, glutamate => ornithine (module M00028, complete in this genome):
Step 1: L-Glutamate => N-Acetyl-L-glutamate. Acetyl-CoA + L-Glutamate <=> CoA + N-Acetyl-L-glutamate (R00259, EC 2.3.1.1). Catalysed by amino-acid N-acetyltransferase: LI62_19555.
Step 2: N-Acetyl-L-glutamate => N-Acetyl-L-glutamate 5-phosphate. ATP + N-Acetyl-L-glutamate <=> ADP + N-Acetyl-L-glutamate 5-phosphate (R02649, EC 2.7.2.8). Catalysed by acetylglutamate kinase: LI62_24180.
Step 3: N-Acetyl-L-glutamate 5-phosphate => N-Acetyl-L-glutamate 5-semialdehyde. N-Acetyl-L-glutamate 5-semialdehyde + Orthophosphate + NADP+ <=> N-Acetyl-L-glutamate 5-phosphate + NADPH + H+ (R03443, EC 1.2.1.38). Catalysed by N-acetyl-gamma-glutamyl-phosphate reductase: LI62_24185.
Step 4: N-Acetyl-L-glutamate 5-semialdehyde => N-Acetylornithine. N-Acetylornithine + 2-Oxoglutarate <=> N-Acetyl-L-glutamate 5-semialdehyde + L-Glutamate (R02283, EC 2.6.1.11). Catalysed by acetylornithine/N-succinyldiaminopimelate aminotransferase: argD (LI62_22820).
Step 5: N-Acetylornithine => L-Ornithine. N-Acetylornithine + H2O <=> Acetate + L-Ornithine (R00669, EC 3.5.1.16). Catalysed by acetylornithine deacetylase: LI62_24190.

Leucine biosynthesis, 2-oxoisovalerate => 2-oxoisocaproate (module M00432, complete in this genome):
Step 1: 3-Methyl-2-oxobutanoic acid + Acetyl-CoA => alpha-Isopropylmalate. alpha-Isopropylmalate + CoA <=> Acetyl-CoA + 3-Methyl-2-oxobutanoic acid + H2O (R01213, EC 2.3.3.13). Catalysed by 2-isopropylmalate synthase: LI62_04105, LI62_18965.
Step 2: alpha-Isopropylmalate => (2R,3S)-3-Isopropylmalate. alpha-Isopropylmalate <=> 2-Isopropylmaleate + H2O (R03968, EC 4.2.1.33). Catalysed by 3-isopropylmalate/(R)-2-methylmalate dehydratase large subunit: LI62_04095; 3-isopropylmalate/(R)-2-methylmalate dehydratase small subunit: leuD (LI62_04090). Then: (2R,3S)-3-Isopropylmalate <=> 2-Isopropylmaleate + H2O (R04001, EC 4.2.1.33). Catalysed by 3-isopropylmalate/(R)-2-methylmalate dehydratase large subunit: LI62_04095; 3-isopropylmalate/(R)-2-methylmalate dehydratase small subunit: leuD.
Step 3: (2R,3S)-3-Isopropylmalate => 4-Methyl-2-oxopentanoate. (2R,3S)-3-Isopropylmalate + NAD+ <=> (2S)-2-Isopropyl-3-oxosuccinate + NADH + H+ (R04426, EC 1.1.1.85). Catalysed by 3-isopropylmalate dehydrogenase: LI62_04100. Then: 4-Methyl-2-oxopentanoate + CO2 <=> (2S)-2-Isopropyl-3-oxosuccinate (R01652). Non-enzymatic.

Pyruvate oxidation, pyruvate => acetyl-CoA (module M00307, complete in this genome):
Step 1: Pyruvate + Thiamin diphosphate => 2-(alpha-Hydroxyethyl)thiamine diphosphate. Pyruvate + Thiamin diphosphate <=> 2-(alpha-Hydroxyethyl)thiamine diphosphate + CO2 (R00014, EC 1.2.4.1, 2.2.1.6). Catalysed by pyruvate dehydrogenase E1 component: aceE (LI62_04300); acetolactate synthase I/II/III large subunit: LI62_00440, LI62_04115, LI62_06435, LI62_20095, LI62_24085; acetolactate synthase I/III small subunit: LI62_00445, ilvH; acetolactate synthase II small subunit: ilvM.
Step 2: 2-(alpha-Hydroxyethyl)thiamine diphosphate + Enzyme N6-(lipoyl)lysine <=> [Dihydrolipoyllysine-residue acetyltransferase] S-acetyldihydrolipoyllysine + Thiamin diphosphate (R03270, EC 1.2.4.1). Catalysed by pyruvate dehydrogenase E1 component: aceE.
Step 3: [Dihydrolipoyllysine-residue acetyltransferase] S-acetyldihydrolipoyllysine => Acetyl-CoA + Enzyme N6-(dihydrolipoyl)lysine. Acetyl-CoA + Enzyme N6-(dihydrolipoyl)lysine <=> CoA + [Dihydrolipoyllysine-residue acetyltransferase] S-acetyldihydrolipoyllysine (R02569, EC 2.3.1.12). Catalysed by pyruvate dehydrogenase E2 component (dihydrolipoyllysine-residue acetyltransferase): aceF (LI62_04305).
- Alternative to steps 1-3: Pyruvate => Acetyl-CoA. Pyruvate + CoA + NAD+ <=> Acetyl-CoA + CO2 + NADH + H+ (R00209, EC 1.2.1.104). Catalysed by pyruvate dehydrogenase E1 component: aceE; dihydrolipoyl dehydrogenase: LI62_04310; pyruvate dehydrogenase E2 component (dihydrolipoyllysine-residue acetyltransferase): aceF. Alternatively: 2 Reduced ferredoxin + Acetyl-CoA + CO2 + 2 H+ <=> 2 Oxidized ferredoxin + Pyruvate + CoA (R01196, EC 1.2.7.1). Catalysed by pyruvate-ferredoxin/flavodoxin oxidoreductase: LI62_13605. Alternatively: Pyruvate + CoA + Oxidized flavodoxin <=> Acetyl-CoA + CO2 + Reduced flavodoxin (R10866, EC 1.2.8.1). Catalysed by pyruvate-ferredoxin/flavodoxin oxidoreductase: LI62_13605.
Step 4: Enzyme N6-(dihydrolipoyl)lysine => Enzyme N6-(lipoyl)lysine. Enzyme N6-(dihydrolipoyl)lysine + NAD+ <=> Enzyme N6-(lipoyl)lysine + NADH + H+ (R07618, EC 1.8.1.4). Catalysed by dihydrolipoyl dehydrogenase: LI62_04310.

Ectoine biosynthesis, aspartate => ectoine (module M00033, partly present):
Step 1: L-Aspartate => 4-Phospho-L-aspartate. ATP + L-Aspartate <=> ADP + 4-Phospho-L-aspartate (R00480, EC 2.7.2.4). Catalysed by aspartate kinase: LI62_01855.
Step 2: 4-Phospho-L-aspartate => L-Aspartate 4-semialdehyde. L-Aspartate 4-semialdehyde + Orthophosphate + NADP+ <=> 4-Phospho-L-aspartate + NADPH + H+ (R02291, EC 1.2.1.11). Catalysed by aspartate-semialdehyde dehydrogenase: LI62_23095.
Step 3: L-Aspartate 4-semialdehyde => L-2,4-Diaminobutanoate. L-Glutamate + L-Aspartate 4-semialdehyde <=> 2-Oxoglutarate + L-2,4-Diaminobutanoate (R06977, EC 2.6.1.76). Catalysed by diaminobutyrate-2-oxoglutarate transaminase: LI62_16250.
Step 4: L-2,4-Diaminobutanoate => N(gamma)-Acetyldiaminobutyrate. Reaction R06978. No gene is listed for this step.
Step 5: N(gamma)-Acetyldiaminobutyrate => Ectoine. Reaction R06979. No gene is listed for this step.

Isoleucine biosynthesis, pyruvate => 2-oxobutanoate (module M00535, partly present):
Step 1: Pyruvate => (R)-2-Methylmalate. Reaction R07399. No gene is listed for this step.
Step 2: (R)-2-Methylmalate => 2-Methylmaleate. (R)-2-Methylmalate <=> 2-Methylmaleate + H2O (R03896, EC 4.2.1.35). Catalysed by 3-isopropylmalate/(R)-2-methylmalate dehydratase large subunit: LI62_04095; 3-isopropylmalate/(R)-2-methylmalate dehydratase small subunit: leuD.
Step 3: 2-Methylmaleate => D-erythro-3-Methylmalate. 2-Methylmaleate + H2O <=> D-erythro-3-Methylmalate (R03898, EC 4.2.1.35). Catalysed by 3-isopropylmalate/(R)-2-methylmalate dehydratase large subunit: LI62_04095; 3-isopropylmalate/(R)-2-methylmalate dehydratase small subunit: leuD.
Step 4: D-erythro-3-Methylmalate => 2-Oxobutanoate. 2-Oxobutanoate + CO2 + NADH + H+ <=> D-erythro-3-Methylmalate + NAD+ (R00994, EC 1.1.1.85). Catalysed by 3-isopropylmalate dehydrogenase: LI62_04100.

Further reactions:
- 2-Oxoglutarate <=> L-Glutamate. L-Alanine + 2-Oxoglutarate <=> Pyruvate + L-Glutamate (R00258, EC 2.6.1.2). Catalysed by alanine-synthesizing transaminase: LI62_16865.
- Links 2-Oxoglutarate + L-Phenylalanine and L-Glutamate + Phenylpyruvate. L-Phenylalanine + 2-Oxoglutarate <=> Phenylpyruvate + L-Glutamate (R00694, EC 2.6.1.1). Catalysed by aspartate aminotransferase: LI62_08355.
- Links 2-Oxoglutarate + L-Tyrosine and L-Glutamate + 3-(4-Hydroxyphenyl)pyruvate. L-Tyrosine + 2-Oxoglutarate <=> 3-(4-Hydroxyphenyl)pyruvate + L-Glutamate (R00734, EC 2.6.1.1). Catalysed by aspartate aminotransferase: LI62_08355.
- 2-Oxoglutarate => Succinyl-CoA. 2-Oxoglutarate + CoA + NAD+ <=> Succinyl-CoA + CO2 + NADH + H+ (R08549, EC 1.2.1.105). Catalysed by 2-oxoglutarate dehydrogenase E1 component: LI62_07155; dihydrolipoyl dehydrogenase: LI62_04310; 2-oxoglutarate dehydrogenase E2 component (dihydrolipoamide succinyltransferase): LI62_07160.
- 2-Oxoadipate => Glutaryl-CoA. 2-Oxoadipate + CoA + NAD+ <=> Glutaryl-CoA + CO2 + NADH + H+ (R01933, EC 1.2.1.-). Catalysed by dihydrolipoyl dehydrogenase: LI62_04310; 2-oxoglutarate dehydrogenase E2 component (dihydrolipoamide succinyltransferase): LI62_07160.
- 2-Oxoadipate <=> L-2-Aminoadipate. L-2-Aminoadipate + 2-Oxoglutarate <=> 2-Oxoadipate + L-Glutamate (R01939, EC 2.6.1.39). Catalysed by 2-aminoadipate transaminase: LI62_18830.
- (S)-2-Acetolactate => (R)-Acetoin. (S)-2-Acetolactate <=> (R)-Acetoin + CO2 (R02948, EC 4.1.1.5). Catalysed by acetolactate decarboxylase: LI62_06430.
- 3-Methyl-2-oxobutanoic acid => 2-Methylpropanoyl-CoA. 3-Methyl-2-oxobutanoic acid + CoA + NAD+ <=> 2-Methylpropanoyl-CoA + CO2 + NADH + H+ (R01210, EC 1.2.1.25). Catalysed by dihydrolipoyl dehydrogenase: LI62_04310.
- 2-Oxobutanoate <=> (S)-2-Aminobutanoate. (S)-2-Aminobutanoate + 2-Oxoglutarate <=> 2-Oxobutanoate + L-Glutamate (R10991, EC 2.6.1.42). Catalysed by branched-chain amino acid aminotransferase: LI62_24075.
- (S)-3-Methyl-2-oxopentanoic acid => (S)-2-Methylbutanoyl-CoA. (S)-3-Methyl-2-oxopentanoic acid + CoA + NAD+ <=> (S)-2-Methylbutanoyl-CoA + CO2 + NADH + H+ (R03171, EC 1.2.1.25). Catalysed by dihydrolipoyl dehydrogenase: LI62_04310.
- Oxaloacetate <=> L-Aspartate. L-Aspartate + 2-Oxoglutarate <=> Oxaloacetate + L-Glutamate (R00355, EC 2.6.1.1). Catalysed by aspartate aminotransferase: LI62_08355.
- alpha-Isopropylmalate => (2R,3S)-3-Isopropylmalate. (2R,3S)-3-Isopropylmalate <=> alpha-Isopropylmalate (R10170, EC 4.2.1.33). Catalysed by 3-isopropylmalate/(R)-2-methylmalate dehydratase large subunit: LI62_04095; 3-isopropylmalate/(R)-2-methylmalate dehydratase small subunit: leuD.
- (2R,3S)-3-Isopropylmalate => 4-Methyl-2-oxopentanoate. (2R,3S)-3-Isopropylmalate + NAD+ <=> 4-Methyl-2-oxopentanoate + CO2 + NADH + H+ (R10052, EC 1.1.1.85). Catalysed by 3-isopropylmalate dehydrogenase: LI62_04100.
- 4-Methyl-2-oxopentanoate <=> L-Leucine. L-Leucine + 2-Oxoglutarate <=> 4-Methyl-2-oxopentanoate + L-Glutamate (R01090, EC 2.6.1.42). Catalysed by branched-chain amino acid aminotransferase: LI62_24075.
- 4-Methyl-2-oxopentanoate => 3-Methylbutanoyl-CoA. 4-Methyl-2-oxopentanoate + CoA + NAD+ <=> 3-Methylbutanoyl-CoA + CO2 + NADH + H+ (R01651, EC 1.2.1.25). Catalysed by dihydrolipoyl dehydrogenase: LI62_04310.
- L-Alanine <=> Pyruvate. L-Alanine + Glyoxylate <=> Pyruvate + Glycine (R00369, EC 2.6.1.-). Catalysed by 2-aminoadipate transaminase: LI62_18830.
- 2-(2'-Methylthio)ethylmalic acid <=> 3-(2'-Methylthio)ethylmalic acid (R08620, EC 4.2.1.170). Catalysed by 3-isopropylmalate/(R)-2-methylmalate dehydratase large subunit: LI62_04095.
- Links 2-Oxo-5-methylthiopentanoic acid and Homomethionine. 2-Oxo-5-methylthiopentanoic acid + L-Amino acid <=> Homomethionine + 2-Oxo acid (R08622, EC 2.6.1.-). Catalysed by branched-chain amino acid aminotransferase: LI62_24075.
- 2-(3'-Methylthio)propylmalic acid <=> 3-(3'-Methylthio)propylmalic acid (R08624, EC 4.2.1.170). Catalysed by 3-isopropylmalate/(R)-2-methylmalate dehydratase large subunit: LI62_04095.
- Links 2-Oxo-6-methylthiohexanoic acid and Dihomomethionine. 2-Oxo-6-methylthiohexanoic acid + L-Amino acid <=> Dihomomethionine + 2-Oxo acid (R08626, EC 2.6.1.-). Catalysed by branched-chain amino acid aminotransferase: LI62_24075.
- 2-(4'-Methylthio)butylmalic acid <=> 3-(4'-Methylthio)butylmalic acid (R08628, EC 4.2.1.170). Catalysed by 3-isopropylmalate/(R)-2-methylmalate dehydratase large subunit: LI62_04095.
- 2-(5'-Methylthio)pentylmalic acid <=> 3-(5'-Methylthio)pentylmalic acid (R08634, EC 4.2.1.170). Catalysed by 3-isopropylmalate/(R)-2-methylmalate dehydratase large subunit: LI62_04095.
- 2-(6'-Methylthio)hexylmalic acid <=> 3-(6'-Methylthio)hexylmalic acid (R08641, EC 4.2.1.170). Catalysed by 3-isopropylmalate/(R)-2-methylmalate dehydratase large subunit: LI62_04095.
- 2-(7'-Methylthio)heptylmalic acid <=> 3-(7'-Methylthio)heptylmalic acid (R08645, EC 4.2.1.170). Catalysed by 3-isopropylmalate/(R)-2-methylmalate dehydratase large subunit: LI62_04095.

Modules complete in this genome:
- Valine/isoleucine biosynthesis, pyruvate => valine / 2-oxobutanoate => isoleucine (M00019)
- Ornithine biosynthesis, glutamate => ornithine (M00028)
- Citrate cycle, first carbon oxidation, oxaloacetate => 2-oxoglutarate (M00010)
- Citrate cycle, second carbon oxidation, 2-oxoglutarate => oxaloacetate (M00011)
- Leucine biosynthesis, 2-oxoisovalerate => 2-oxoisocaproate (M00432)
- Pyruvate oxidation, pyruvate => acetyl-CoA (M00307)

Related pathways:
- Citrate cycle (TCA cycle); Arginine biosynthesis; Alanine, aspartate and glutamate metabolism; Glycine, serine and threonine metabolism; Cysteine and methionine metabolism; Valine, leucine and isoleucine biosynthesis; Lysine biosynthesis; Lysine degradation; Pyruvate metabolism; Propanoate metabolism; Methane metabolism
